Path2Models BMID000000141036: Lysine biosynthesis
Organism: Nocardia cyriacigeorgica (strain GUH-2)
15 reactions and 16 genes.
The model assigns no subsystems; reactions are grouped by the KEGG pathway of their KEGG reaction, so a group may be only a fragment of its pathway. Arrows are two-way because the pipeline did not curate directions.

1. ATP:L-aspartate 4-phosphotransferase, EC 2.7.2.4
   ATP + L-aspartate(1-) <=> 4-phosphonato-L-aspartic acid(2-) + ADP  (intracellular)
   Genes: NOCYR_0296
   KEGG R00480

2. L-Aspartate-4-semialdehyde:NADP+ oxidoreductase (phosphorylating), EC 1.2.1.11
   H(+) + 4-phosphonato-L-aspartic acid(2-) + NADPH <=> L-aspartate 4-semialdehyde + NADP(+) + phosphate  (intracellular)
   Genes: NOCYR_0297
   KEGG R02291

3. L-Homoserine:NAD+ oxidoreductase, EC 1.1.1.3
   H(+) + NADH(2-) + L-aspartate 4-semialdehyde <=> L-homoserine zwitterion + NAD(+)  (intracellular)
   Genes: NOCYR_1120
   KEGG R01773

4. L-homoserine:NADP+ oxidoreductase, EC 1.1.1.3
   H(+) + L-aspartate 4-semialdehyde + NADPH <=> L-homoserine zwitterion + NADP(+)  (intracellular)
   Genes: NOCYR_1120
   KEGG R01775

5. 2,3,4,5-Tetrahydrodipicolinate:NADP+ oxidoreductase, EC 1.3.1.26
   H(+) + NADPH + (S)-2,3-dihydrodipicolinate <=> (S)-2,3,4,5-tetrahydrodipicolinate(2-) + NADP(+)  (intracellular)
   Genes: NOCYR_3750
   KEGG R04199

6. 2,3,4,5-Tetrahydrodipicolinate:NAD+ oxidoreductase, EC 1.3.1.26
   H(+) + NADH(2-) + (S)-2,3-dihydrodipicolinate <=> (S)-2,3,4,5-tetrahydrodipicolinate(2-) + NAD(+)  (intracellular)
   Genes: NOCYR_3750
   KEGG R04198

7. Succinyl-CoA:2,3,4,5-tetrahydropyridine-2,6-dicarboxylate N-succinyltransferase, EC 2.3.1.117
   H2O + (S)-2,3,4,5-tetrahydrodipicolinate(2-) + succinyl-CoA(5-) <=> CoA + L-2-succinylamino-6-oxoheptanedioate(3-)  (intracellular)
   Genes: NOCYR_4488
   KEGG R04365

8. N-Succinyl-L-2,6-diaminoheptanedioate:2-oxoglutarate amino-transferase, EC 2.6.1.17
   L-2-succinylamino-6-oxoheptanedioate(3-) + L-glutamate <=> N-(3-carboxylatopropionyl)-LL-2,6-diaminopimelate(2-) + 2-oxoglutarate  (intracellular)
   Genes: NOCYR_0634
   KEGG R04475

9. N-Succinyl-LL-2,6-diaminoheptanedioate amidohydrolase, EC 3.5.1.18
   succinate(2-) + (2S,6S)-2,6-diaminopimelic acid dizwitterion <=> N-(3-carboxylatopropionyl)-LL-2,6-diaminopimelate(2-) + H2O  (intracellular)
   Genes: NOCYR_4487
   KEGG R02734

10. L-aspartate-4-semialdehyde hydro-lyase [adding pyruvate and cyclizing; (2S,4S)-4-hydroxy-2,3,4,5-tetrahydrodipicolinate-forming], EC 4.3.3.-, 4.3.3.7
   pyruvate + L-aspartate 4-semialdehyde <=> H(+) + H2O + (4S)-4-hydroxy-2,3,4,5-tetrahydro-(2S)-dipicolinate  (intracellular)
   Genes: NOCYR_2263 or NOCYR_3742
   KEGG R10147

11. UDP-N-acetylmuramoyl-L-alanyl-D-glutamyl-meso-2,6-diaminoheptanedioate:D-alanyl-D-alanine ligase(ADP-forming), EC 6.3.2.10, 6.3.2.15
   H(+) + UDP-N-acetylmuramoyl-L-alanyl-D-glutamyl-6-carboxy-L-lysyl-D-alanyl-D-alanine + ADP + phosphate <=> UDP-N-acetylmuramoyl-L-alanyl-D-gamma-glutamyl-meso-2,6-diaminoheptanedioate(4-) + ATP + D-alanyl-D-alanine  (intracellular)
   Genes: NOCYR_1870
   KEGG R04617

12. UDP-N-acetylmuramoyl-L-alanyl-D-glutamate:(L)-meso-2,6-diaminoheptanedioate gamma-ligase (ADP-forming), EC 6.3.2.13
   H(+) + UDP-N-acetylmuramoyl-L-alanyl-D-gamma-glutamyl-meso-2,6-diaminoheptanedioate(4-) + ADP + phosphate <=> ATP + meso-2,6-diaminopimelic acid dizwitterion + UDP-N-acetylmuramoyl-L-alanyl-D-glutamate(4-)  (intracellular)
   Genes: NOCYR_1869
   KEGG R02788

13. LL-2,6-Diaminoheptanedioate 2-epimerase, EC 5.1.1.7
   (2S,6S)-2,6-diaminopimelic acid dizwitterion <=> meso-2,6-diaminopimelic acid dizwitterion  (intracellular)
   Genes: NOCYR_3708
   KEGG R02735

14. meso-2,6-diaminoheptanedioate carboxy-lyase (L-lysine-forming), EC 4.1.1.20
   H(+) + meso-2,6-diaminopimelic acid dizwitterion <=> CO(2) + L-lysinium(1+)  (intracellular)
   Genes: NOCYR_1119 or NOCYR_2672 or NOCYR_4657
   KEGG R00451

15. 2-Hydroxybutane-1,2,4-tricarboxylate hydro-lyase, EC 4.2.1.114, 4.2.1.36, 4.2.1.79
   H2O + but-1-ene-1,2,4-tricarboxylate <=> (2R)-homocitrate  (intracellular)
   Genes: NOCYR_2622
   KEGG R03444

Genes: NOCYR_0296, NOCYR_0297, NOCYR_1120, NOCYR_1870, NOCYR_2263, NOCYR_3742, NOCYR_3750, NOCYR_4488, NOCYR_0634, NOCYR_4487, NOCYR_3708, NOCYR_1119, NOCYR_2672, NOCYR_4657, NOCYR_1869, NOCYR_2622